Arginine and proline metabolism in Cereibacter sphaeroides
Subsystem of Rhodobacter sphaeroides 265 (YiannisVasilas/Project), a genome-scale metabolic model of Cereibacter sphaeroides. It holds 30 reactions and 42 genes.
The model file names no subsystems; reactions are grouped by the subsystem or pathway that their identifiers have in BiGG, VMH, KEGG or MetaCyc, so a group may be only a fragment of its pathway.

1. bifunctional proline dehydrogenase/pyrroline-5-carboxylate dehydrogenase (RXN0009), EC 1.5.1.12
   H2O + NADP + L-Glutamate5-semialdehyde ⇌ NADPH + L-Glutamate + 2 H  (cytosol)
   KEGG R00245

2. aspartate aminotransferase (RXN0016), EC 2.6.1.1
   2-Oxoglutarate + H + L-erythro-4-Hydroxyglutamate ⇌ L-Glutamate + D-4-Hydroxy-2-oxoglutarate  (cytosol)
   Genes: 132_49 or 112_117 or 115_46 or 79_40 or 109_9 or 72_53 or 88_32 or 127_145
   KEGG R05052

3. gamma-glutamyl kinase (RXN0088), EC 2.7.2.11
   ATP + L-Glutamate → ADP + L-Glutamyl5-phosphate  (cytosol)
   Genes: 105_39 or 10_12 or 10_11 or 111_20
   KEGG R00239

4. gamma-glutamyl phosphate reductase (RXN0089), EC 1.2.1.41
   NADP + Orthophosphate + L-Glutamate5-semialdehyde ⇌ NADPH + H + L-Glutamyl5-phosphate  (cytosol)
   Genes: 10_12 or 10_11 or 137_13
   KEGG R03313

5. bifunctional ornithine acetyltransferase/N-acetylglutamate synthase protein (RXN0094), EC 2.3.1.35
   L-Glutamate + N-Acetylornithine ⇌ L-Ornithine + N-Acetyl-L-glutamate  (cytosol)
   Genes: 114_63 or 120_39
   KEGG R02282

6. ornithine cyclodeaminase (RXN0074), EC 4.3.1.12
   L-Ornithine ⇌ NH3 + L-Proline  (cytosol)
   Genes: 127_54
   KEGG R00671

7. pyrroline-5-carboxylate reductase (RXN0086), EC 1.5.1.2
   NAD + L-Proline ⇌ NADH + 2 H + (S)-1-Pyrroline-5-carboxylate  (cytosol)
   Genes: 136_4
   KEGG R01248

8. putative proline racemase (RXN0090), EC 5.1.1.4
   L-Proline ⇌ D-Proline  (cytosol)
   Genes: 109_22
   KEGG R01255

9. arginase (RXN0075), EC 3.5.3.1
   H2O + L-Arginine ⇌ L-Ornithine + Urea  (cytosol)
   Genes: 16_28 or 111_94
   KEGG R00551

10. putative ornithine decarboxylase (RXN0080), EC 4.1.1.17
   L-Ornithine + H → CO2 + Putrescine  (cytosol)
   Genes: 12_55
   KEGG R00670

11. agmatinase (RXN0079), EC 3.5.3.11
   H2O + Agmatine ⇌ Urea + Putrescine  (cytosol)
   Genes: 83_11 or 16_28 or 111_94
   KEGG R01157

12. L-glutamine synthetase (RXN1098), EC 6.3.1.11
   ATP + L-Glutamate + Putrescine ⇌ ADP + Orthophosphate + H + gamma-L-Glutamylputrescine  (cytosol)
   Genes: 70_5 or 132_53 or 133_41 or 132_51
   KEGG R07414

13. hypothetical protein/gamma-glutamylputrescine oxidase (RXN0083), EC 1.4.3.-
   H2O + Oxygen + gamma-L-Glutamylputrescine → NH3 + H2O2 + gamma-Glutamyl-gamma-aminobutyraldehyde  (cytosol)
   KEGG R07415

14. gamma-glutamyl-gamma-aminobutyraldehyde dehydrogenase (RXN0084), EC 1.2.99.3
   H2O + NAD + gamma-Glutamyl-gamma-aminobutyraldehyde ⇌ NADH + 2 H + gamma-Glutamyl-gamma-aminobutyrate  (cytosol)
   KEGG R07417

15. not defined (RXN1099), EC 3.5.1.94
   H2O + gamma-Glutamyl-gamma-aminobutyrate → L-Glutamate + 4-Aminobutanoate  (cytosol)
   Genes: 66_22
   KEGG R07419

16. bifunctional ornithine acetyltransferase/N-acetylglutamate synthase protein (RXN0095), EC 2.3.1.1
   Acetyl-CoA + L-Glutamate → CoA + H + N-Acetyl-L-glutamate  (cytosol)
   Genes: 40_25
   KEGG R00259

17. acetylglutamate kinase (RXN0096), EC 2.7.2.8
   ATP + N-Acetyl-L-glutamate → ADP + N-Acetyl-L-glutamate5-phosphate  (cytosol)
   Genes: 105_39 or 148_14 or 10_11
   KEGG R02649

18. N-acetyl-gamma-glutamyl-phosphate reductase (RXN0097), EC 1.2.1.38
   NADP + Orthophosphate + N-Acetyl-L-glutamate5-semialdehyde ⇌ NADPH + H + N-Acetyl-L-glutamate5-phosphate  (cytosol)
   Genes: 105_39 or 82_4 or 148_14
   KEGG R03443

19. acetylornithine transaminase (RXN0098), EC 2.6.1.11
   2-Oxoglutarate + N-Acetylornithine ⇌ L-Glutamate + N-Acetyl-L-glutamate5-semialdehyde  (cytosol)
   Genes: 132_49 or 112_117 or 115_46 or 79_40 or 109_9 or 72_53 or 88_32 or 127_145
   KEGG R02283

20. aldehyde dehydrogenase (RXN0031), EC 1.2.1.3
   H2O + NAD + 4-Aminobutyraldehyde ⇌ NADH + 2 H + 4-Aminobutanoate  (cytosol)
   Genes: 107_40
   KEGG R02549

21. not defined (RXN1343)
   NADPH + H + Putrescine + L-Aspartate4-semialdehyde ⇌ H2O + NADP + Carboxyspermidine  (cytosol)
   KEGG R09079

22. putative carboxynorspermidine decarboxylase protein (RXN0082), EC 4.1.1.-
   H + Carboxyspermidine → CO2 + Spermidine  (cytosol)
   KEGG R09081

23. acetylornithine deacetylase (RXN0100), EC 3.5.1.16
   H2O + N-Acetylornithine ⇌ Acetate + L-Ornithine  (cytosol)
   Genes: 66_15 or 114_23 or 83_55 or 129_44 or 109_96
   KEGG R00669

24. acetylornithine deacetylase (RXN0101), EC 3.5.1.16
   H2O + N-Acetyl-L-citrulline ⇌ Acetate + L-Citrulline  (cytosol)
   Genes: 66_15 or 114_23 or 83_55 or 129_44 or 109_96
   KEGG R09107

25. ornithine carbamoyltransferase (RXN1082), EC 2.1.3.3
   L-Ornithine + Carbamoylphosphate → Orthophosphate + H + L-Citrulline  (cytosol)
   Genes: 40_23 or 132_23 or 88_31
   KEGG R01398

26. branched chain amino acid: 2-keto-4-methylthiobutyrate aminotransferase (RXN0171), EC 2.6.1.21
   D-4-Hydroxy-2-oxoglutarate + D-Aspartate ⇌ Oxaloacetate + H + L-erythro-4-Hydroxyglutamate  (cytosol)
   Genes: 126_38 or 109_87 or 129_33
   KEGG R05053

27. bifunctional proline dehydrogenase/pyrroline-5-carboxylate dehydrogenase (RXN0021), EC 1.5.1.12
   NADPH + 3 H + L-erythro-4-Hydroxyglutamate ⇌ H2O + NADP + L-4-Hydroxyglutamatesemialdehyde  (cytosol)
   KEGG R05051

28. bifunctional proline dehydrogenase/pyrroline-5-carboxylate dehydrogenase (RXN0022), EC 1.5.1.12
   2 H2O + NADP + L-1-Pyrroline-3-hydroxy-5-carboxylate ⇌ NADPH + 2 H + L-erythro-4-Hydroxyglutamate  (cytosol)
   KEGG R04445

29. pyrroline-5-carboxylate reductase (RXN0087), EC 1.5.1.2
   NAD + trans-4-Hydroxy-L-proline ⇌ NADH + 2 H + L-1-Pyrroline-3-hydroxy-5-carboxylate  (cytosol)
   Genes: 136_4
   KEGG R03291

30. L-arginine carboxy-lyase (agmatine-forming) (RXN1252), EC 4.1.1.19
   L-Arginine + H → CO2 + Agmatine  (cytosol)
   KEGG R00566

Genes: 132_49, 112_117, 115_46, 79_40, 109_9, 72_53, 88_32, 127_145, 107_40, 127_54, 16_28, 111_94, 83_11, 12_55, 136_4, 105_39, 10_12, 10_11, 111_20, 137_13, 109_22, 114_63, 120_39, 40_25, 148_14, 82_4, 66_15, 114_23, 83_55, 129_44, 109_96, 126_38, 109_87, 129_33, 40_23, 132_23, 88_31, 70_5, 132_53, 133_41, 132_51, 66_22